One subsystem of bin.1.permissive (franciscozorrilla/metaGEM), a genome-scale metabolic model of an organism or community that the file does not name: 6 reactions and 3 genes.
The model file names no subsystems; reactions are grouped by the subsystem or pathway that their identifiers have in BiGG, VMH, KEGG or MetaCyc, so a group may be only a fragment of its pathway.

1. Arabinose reductase, EC 1.1.1.2, 1.1.1.21
   L-Arabinose + H+ + NADPH <-> NADP+ + L Arabinitol  (cytosol)
   Genes: NODE_37_length_11911_cov_2_447246

2. Beta glucosidase  cellobiose, EC 3.2.1.21, 3.2.1.74
   H2O + Cellobiose -> 2 D-Glucose  (extracellular space)
   Genes: NODE_140_length_4690_cov_4_132255

3. Beta glucosidase  methyl alpha D glucoside, EC 3.2.1.21
   H2O + Alpha Methyl D glucoside -> D-Glucose + Methanol  (extracellular space)
   Genes: NODE_140_length_4690_cov_4_132255

4. Beta glucosidase, EC 3.2.1.21
   H2O + Beta Methylglucoside -> D-Glucose + Methanol  (extracellular space)
   Genes: NODE_140_length_4690_cov_4_132255

5. Maltodextrin glucosidase  dextrin
   2 H2O + Dextrin -> 2 D-Glucose  (cytosol)
   Genes: NODE_147_length_4512_cov_3_688355

6. Salicin 6 phosphate glucohydrolase, EC 3.2.1.86
   H2O + Salicin 6-phosphate -> D-Glucose 6-phosphate + 2 Hydroxymethyl phenol  (cytosol)

Genes: NODE_37_length_11911_cov_2_447246, NODE_140_length_4690_cov_4_132255, NODE_147_length_4512_cov_3_688355

Subsystem: Carbohydrates and related molecules